Fatty acid biosynthesis in Anaerocolumna jejuensis
Subsystem of 259063.0 (lanl/friendlyNets), a genome-scale metabolic model of Anaerocolumna jejuensis. It holds 24 reactions and 17 genes.
The model file names no subsystems; reactions are grouped by the subsystem or pathway that their identifiers have in BiGG, VMH, KEGG or MetaCyc, so a group may be only a fragment of its pathway.

reaction | equation | compartment | EC | gene rule | PMID
(3R)-3-Hydroxybutanoyl-[acyl-carrier-protein] hydro-lyase | (R)-3-Hydroxyoctanoyl-[acyl-carrier protein] ⇌ (2E)-Octenoyl-[acp] + H2O | cytosol | 2.3.1.85, 2.3.1.86, 4.2.1.58 | SHK22143.1 | -
(3R)-3-Hydroxybutanoyl-[acyl-carrier-protein] hydro-lyase | (R)-3-Hydroxybutanoyl-[acyl-carrier protein] ⇌ But-2-enoyl-[acyl-carrier protein] + H2O | cytosol | 4.2.1.58 | SHK22143.1 | -
(3R)-3-Hydroxypalmitoyl-[acyl-carrier-protein] hydro-lyase | HMA ⇌ (2E)-Tetradecenoyl-[acp] + H2O | cytosol | 2.3.1.85, 2.3.1.86, 4.2.1.59 | SHK22143.1 | -
(3R)-3-Hydroxypalmitoyl-[acyl-carrier-protein]:NADP+ oxidoreductase | R-3-hydroxypalmitoyl-acyl-carrierprotein- + NADP ⇌ 3-oxohexadecanoyl-acp + NADPH | cytosol | 1.1.1.100, 2.3.1.85, 2.3.1.86 | SHK00571.1 or SHK22069.1 or SHJ76837.1 or SHL49710.1 | -
(3R)-3-Hydroxydodecanoyl-[acyl-carrier-protein]:NADP+ oxidoreductase | D-3-Hydroxydodecanoyl-[acp] + NADP ⇌ NADPH + 3-oxododecanoyl-acp | cytosol | 1.1.1.100, 2.3.1.85, 2.3.1.86 | SHK00571.1 or SHK22069.1 or SHJ76837.1 or SHL49710.1 | -
(3R)-3-Hydroxydecanoyl-[acyl-carrier-protein]:NADP+ oxidoreductase | (R)-3-Hydroxydecanoyl-[acyl-carrier protein] + NADP ⇌ 3-oxodecanoyl-acp + NADPH + H+ | cytosol | 1.1.1.100, 2.3.1.85, 2.3.1.86 | SHK00571.1 or SHK22069.1 or SHJ76837.1 or SHL49710.1 | -
(3R)-3-Hydroxyhexanoyl-[acyl-carrier-protein]:NADP+ oxidoreductase | D-3-Hydroxyhexanoyl-[acp] + NADP ⇌ NADPH + 3-Oxohexanoyl-[acp] | cytosol | 1.1.1.100, 2.3.1.85, 2.3.1.86 | SHK00571.1 or SHK22069.1 or SHJ76837.1 or SHL49710.1 | -
(3R)-3-Hydroxybutanoyl-[acyl-carrier-protein] hydro-lyase | D-3-Hydroxyhexanoyl-[acp] ⇌ (2E)-Hexenoyl-[acp] + H2O | cytosol | 2.3.1.85, 2.3.1.86, 4.2.1.58 | SHK22143.1 | -
(3R)-3-Hydroxybutanoyl-[acyl-carrier protein]:NADP+ oxidoreductase | NADP + (R)-3-Hydroxybutanoyl-[acyl-carrier protein] ⇌ NADPH + Acetoacetyl-ACP | cytosol | 1.1.1.100, 2.3.1.85, 2.3.1.86 | SHK00571.1 or SHK22069.1 or SHJ76837.1 or SHL49710.1 | -
Palmitate:CoA ligase (AMP-forming) | ATP + CoA + Palmitate → Palmitoyl-CoA + PPi + AMP + H+ | cytosol | 6.2.1.3 | SHK56624.1 or SHL62895.1 or SHK00406.1 or SHL79171.1 | -
(3R)-3-Hydroxytetradecanoyl-[acyl-carrier-protein]:NADP+ oxidoreductase | NADP + HMA ⇌ NADPH + 3-oxotetradecanoyl-acp | cytosol | 1.1.1.100, 2.3.1.85, 2.3.1.86 | SHK00571.1 or SHK22069.1 or SHJ76837.1 or SHL49710.1 | -
(3R)-3-Hydroxybutanoyl-[acyl-carrier-protein] hydro-lyase | D-3-Hydroxydodecanoyl-[acp] ⇌ (2E)-Dodecenoyl-[acp] + H2O | cytosol | 2.3.1.85, 2.3.1.86, 4.2.1.58 | SHK22143.1 | -
Acetyl-CoA:carbon-dioxide ligase (ADP-forming) | ATP + Acetyl-CoA + H2CO3 → ADP + Phosphate + H+ + Malonyl-CoA | cytosol | 6.4.1.2 | SHJ53025.1 or SHK22192.1 or SHJ53025.1 or SHK22213.1 | -
Malonyl-CoA:[acyl-carrier-protein] S-malonyltransferase | H+ + Malonyl-CoA + ACP ⇌ CoA + Malonyl-acyl-carrierprotein- | cytosol | 2.3.1.39, 2.3.1.85, 2.3.1.86 | SHK22042.1 or SHJ53519.1 or SHK21999.1 | -
butyryl-[acyl-carrier protein]:malonyl-[acyl-carrier-protein] C-acyltransferase (decarboxylating) | Butyryl-ACP + Malonyl-acyl-carrierprotein- → 3-Oxohexanoyl-[acp] + CO2 + ACP | cytosol | 2.3.1.179, 2.3.1.180, 2.3.1.41 | SHK22093.1 | -
acetyl-CoA:[acyl-carrier-protein] S-acetyltransferase | Acetyl-CoA + ACP ⇌ CoA + Acetyl-ACP | cytosol | 2.3.1.179, 2.3.1.180, 2.3.1.38 | SHJ53519.1 or SHK21999.1 | -
Acyl-[acyl-carrier-protein]:malonyl-[acyl-carrier-protein] C-acyltransferase (decarboxylating) | Acetyl-ACP + Malonyl-acyl-carrierprotein- → CO2 + Acetoacetyl-ACP + ACP | cytosol | 2.3.1.179, 2.3.1.180, 2.3.1.41 | SHK22093.1 | -
hexanoyl-[acyl-carrier protein]:malonyl-[acyl-carrier-protein] C-acyltransferase (decarboxylating) | Hexanoyl-ACP + H+ + Malonyl-acyl-carrierprotein- → 3-oxooctanoyl-acp + CO2 + ACP | cytosol | 2.3.1.179, 2.3.1.180, 2.3.1.41 | SHK22093.1 | -
(3R)-3-Hydroxyoctanoyl-[acyl-carrier-protein]:NADP+ oxidoreductase | NADP + (R)-3-Hydroxyoctanoyl-[acyl-carrier protein] ⇌ NADPH + H+ + 3-oxooctanoyl-acp | cytosol | 1.1.1.100, 2.3.1.85, 2.3.1.86 | SHK00571.1 or SHK22069.1 or SHJ76837.1 or SHL49710.1 | -
FabH | Acetyl-CoA + Malonyl-acyl-carrierprotein- → Acetoacetyl-ACP + CoA + CO2 | cytosol | 2.3.1.180 | SHK56600.1 | -
Decanoyl-[acyl-carrier protein]:malonyl-[acyl-carrier-protein] C-acyltransferase (decarboxylating) | Decanoyl-ACP + Malonyl-acyl-carrierprotein- → 3-oxododecanoyl-acp + CO2 + ACP | cytosol | 2.3.1.179, 2.3.1.180, 2.3.1.41 | SHK22093.1 | -
dodecanoyl-[acyl-carrier-protein]:malonyl-[acyl-carrier-protein] C-acyltransferase (decarboxylating) | Dodecanoyl-ACP + Malonyl-acyl-carrierprotein- → 3-oxotetradecanoyl-acp + CO2 + ACP | cytosol | 2.3.1.179, 2.3.1.180, 2.3.1.41 | SHK22093.1 | -
Tetradecanoyl-[acyl-carrier protein]:malonyl-[acyl-carrier-protein] C-acyltransferase (decarboxylating) | Myristoyl-ACP + Malonyl-acyl-carrierprotein- → CO2 + 3-oxohexadecanoyl-acp + ACP | cytosol | 2.3.1.179, 2.3.1.180, 2.3.1.41 | SHK22093.1 | -
Octanoyl-[acyl-carrier protein]:malonyl-[acyl-carrier-protein] C-acyltransferase (decarboxylating) | Octanoyl-ACP + Malonyl-acyl-carrierprotein- → CO2 + 3-oxodecanoyl-acp + ACP | cytosol | 2.3.1.179, 2.3.1.180, 2.3.1.41 | SHK22093.1 | -

Genes: SHK22143.1, SHK22093.1, SHK56600.1, SHK00571.1, SHK22069.1, SHJ76837.1, SHL49710.1, SHK22042.1, SHJ53519.1, SHK21999.1, SHK56624.1, SHL62895.1, SHK00406.1, SHL79171.1, SHJ53025.1, SHK22192.1, SHK22213.1